One subsystem of AGORA2 Salmonella enterica subsp enterica serovar Enteritidis str 08 0128, a genome-scale metabolic model of Salmonella enterica subsp enterica serovar Enteritidis str 08 0128, version 2.01: 5 reactions and 6 genes.

- L-Carnitinyl-CoA <-> crotonobetainyl-CoA + Water in the cytosol. Carnityl-CoA dehydratse (EC 4.2.1.149), encoded by YS5_RS0114415. MetaNetX MNXR20191.
- 2,3-Dihydroxybenzoate + ATP + proton -> (2,3-Dihydroxybenzoyl)adenylate + Diphosphate in the cytosol. 2,3-dihydroxybenzoate adenylate synthase (EC 2.7.7.58), encoded by YS5_RS0109095. MetaNetX MNXR1543.
- Nicotinamide adenine dinucleotide phosphate + Protein dithiol <-> proton + Nicotinamide adenine dinucleotide phosphate - reduced + Protein disulfide in the cytosol. NADPH protein-disulfide oxidoreductase, encoded by YS5_RS0113120. MetaNetX MNXR7442.
- Ubiquinone-8 + Tricarballylate -> cis-Aconitate + Ubiquinol-8 in the cytosol. Tricarballylate oxidase, encoded by YS5_RS0108615 and YS5_RS0108610. MetaNetX MNXR80843.
- Water + Peptide-L-methionine + Oxidized thioredoxin <-> Peptide-L-methionine (R)-S-oxide + Reduced thioredoxin in the cytosol. Peptide-methionine thioredoxin-disulfide S-oxidoreductase, encoded by YS5_RS0103865. MetaNetX MNXR85179.

Subsystem: Others